A KEGG organism pathway
Organism: Rahnella victoriana (Prokaryotes > Bacteria > Enterobacteria > Rahnella) (part 8 of 9)
Projected from a reference pathway through KEGG orthologs, so not all of it need apply to this organism.

[Further reactions]
* NAD+ <=> Nicotinamide. NAD+ + Protein N6-acetyl-L-lysine + H2O <=> Nicotinamide + Protein lysine + O-Acetyl-ADP-ribose + H+ (R10634, EC 2.3.1.286). Catalysed by NAD-dependent protein deacetylase/lipoamidase: cobB.
* NAD+ <=> NADP+. NADPH + NAD+ + H+ <=> NADP+ + NADH + H+ (R13176, EC 7.1.1.1). Catalysed by proton-translocating NAD(P)+ transhydrogenase subunit alpha: pntA (J9880_18525); proton-translocating NAD(P)+ transhydrogenase subunit beta: pntB (J9880_18520).
* dGDP <=> dGTP. dGTP + Pyruvate <=> dGDP + Phosphoenolpyruvate (R01858, EC 2.7.1.40). Catalysed by pyruvate kinase: pyk, pykF.
* dGDP <=> dGMP. ATP + dGMP <=> ADP + dGDP (R02090, EC 2.7.4.8). Catalysed by guanylate kinase: gmk.
* dCDP <=> dCMP. ATP + dCMP <=> ADP + dCDP (R01665, EC 2.7.4.25). Catalysed by CMP/dCMP kinase: cmk.
* 2-(alpha-D-Mannosyl)-3-phosphoglycerate <=> 2-O-(alpha-D-Mannosyl)-D-glycerate. 2-(alpha-D-Mannosyl)-3-phosphoglycerate + H2O <=> 2-O-(alpha-D-Mannosyl)-D-glycerate + Orthophosphate (R05790, EC 3.1.3.70). Catalysed by mannosyl-3-phosphoglycerate phosphatase: J9880_18495.
* L-Alanine <=> D-Alanine (R00401, EC 5.1.1.1). Catalysed by alanine racemase: alr (J9880_05890).
* Formate <=> CO2. Formate + NAD+ <=> H+ + CO2 + NADH (R00519, EC 1.17.1.9). Catalysed by formate dehydrogenase iron-sulfur subunit: fdxH (J9880_08005); formate dehydrogenase subunit gamma: fdoI (J9880_08010).
* L-Arginine <=> D-Arginine (R00567, EC 5.1.1.10). Catalysed by amino-acid racemase: J9880_13485.
* D-Arginine <=> 5-Guanidino-2-oxopentanoate. D-Arginine + 2-Oxo acid <=> 5-Guanidino-2-oxopentanoate + D-Amino acid (R02924, EC 2.6.1.21). Catalysed by D-alanine transaminase: J9880_17600.
* Indole <=> L-Tryptophan. L-Serine + Indole <=> L-Tryptophan + H2O (R00674, EC 4.2.1.20). Catalysed by tryptophan synthase alpha chain: trpA; tryptophan synthase beta chain: trpB.
* 3-Dehydroshikimate <=> Shikimate. Shikimate + PQQ <=> 3-Dehydroshikimate + PQQH2 (R02415, EC 1.1.5.8). Catalysed by quinate dehydrogenase (quinone): J9880_23110.
* Pyridoxal phosphate <=> Pyridoxamine phosphate. Pyridoxamine phosphate + H2O + Oxygen <=> Pyridoxal phosphate + Ammonia + Hydrogen peroxide (R00277, EC 1.4.3.5). Catalysed by pyridoxamine 5'-phosphate oxidase: pdxH.
* Pyridoxamine phosphate <=> Pyridoxamine. ATP + Pyridoxamine <=> ADP + Pyridoxamine phosphate (R02493, EC 2.7.1.35). Catalysed by pyridoxine kinase: pdxY.
* D-Glucono-1,5-lactone <=> D-Glucose. D-Glucose + Quinone <=> D-Glucono-1,5-lactone + Hydroquinone (R00305, EC 1.1.5.9). Catalysed by glucose dehydrogenase: J9880_12955, J9880_18580.
* D-Glucono-1,5-lactone <=> D-Glucose. D-Glucose + Ubiquinone <=> D-Glucono-1,5-lactone + Ubiquinol (R06620, EC 1.1.5.2). Catalysed by quinoprotein glucose dehydrogenase: J9880_21880, J9880_23530.
* D-Gluconic acid <=> 6-Phospho-D-gluconate. ATP + D-Gluconic acid <=> ADP + 6-Phospho-D-gluconate (R01737, EC 2.7.1.12). Catalysed by gluconokinase: J9880_08755.
* 2-Dehydro-3-deoxy-D-gluconate <=> (4S)-4,6-Dihydroxy-2,5-dioxohexanoate. 2-Dehydro-3-deoxy-D-gluconate + NAD+ <=> (4S)-4,6-Dihydroxy-2,5-dioxohexanoate + NADH + H+ (R01542, EC 1.1.1.127). Catalysed by 2-dehydro-3-deoxy-D-gluconate 5-dehydrogenase: kduD (J9880_21080), kduD (J9880_22265).
* O-Phospho-L-serine <=> L-Cysteine. O-Phospho-L-serine + Hydrogen sulfide <=> L-Cysteine + Orthophosphate (R07274, EC 2.5.1.47). Catalysed by cysteine synthase: cysK.
* Thiamine <=> Thiamin monophosphate. ATP + Thiamine <=> ADP + Thiamin monophosphate (R02134, EC 2.7.1.89). Catalysed by thiamine kinase: J9880_00540.
* Thymine <=> Thymidine. Thymidine + Orthophosphate <=> Thymine + 2-Deoxy-D-ribose 1-phosphate (R01570, EC 2.4.2.2, 2.4.2.4). Catalysed by thymidine phosphorylase: deoA (J9880_04605); purine/pyrimidine-nucleoside phosphorylase: ppnP.
* Thymidine <=> dTMP. ATP + Thymidine <=> ADP + dTMP (R01567, EC 2.7.1.21). Catalysed by thymidine kinase: J9880_20185.
* dTTP <=> dTMP. dTTP + H2O <=> dTMP + Diphosphate (R11323, EC 3.6.1.9, 3.6.1.-). Catalysed by nucleoside triphosphate diphosphatase: mazG; nucleoside triphosphate pyrophosphatase: J9880_05520.
* dTMP <=> Thymine. dTMP + H2O <=> Thymine + 2-Deoxy-D-ribose 1-phosphate (R12956, EC 3.2.2.10). Catalysed by pyrimidine/purine-5'-nucleotide nucleosidase: ppnN.
* Thymidine <=> dTMP. dTMP + H2O <=> Thymidine + Orthophosphate (R01569, EC 3.1.3.5, 3.1.3.89). Catalysed by 5'-nucleotidase: J9880_01625; 5'/3'-nucleotidase: surE; 5'-deoxynucleotidase: yfbR.
* 7,8-Diaminononanoate <=> 8-Amino-7-(carboxyamino)nonanoate. 7,8-Diaminononanoate + CO2 <=> 8-Amino-7-(carboxyamino)nonanoate (R12933, EC 6.3.3.3). Catalysed by dethiobiotin synthetase: bioD.
* 3-Hydroxypimeloyl-CoA <=> 3-Oxopimeloyl-CoA. 3-Hydroxypimeloyl-CoA + NAD+ <=> 3-Oxopimeloyl-CoA + NADH + H+ (R05305, EC 1.1.1.35). Catalysed by 3-hydroxyacyl-CoA dehydrogenase / enoyl-CoA hydratase / 3-hydroxybutyryl-CoA epimerase: fadJ; 3-hydroxyacyl-CoA dehydrogenase / enoyl-CoA hydratase / 3-hydroxybutyryl-CoA epimerase / enoyl-CoA isomerase: fadB.
* 3-Oxopimeloyl-CoA <=> Glutaryl-CoA. 3-Oxopimeloyl-CoA + CoA <=> Glutaryl-CoA + Acetyl-CoA (R05586, EC 2.3.1.16). Catalysed by acetyl-CoA acyltransferase: fadA, fadI.
* Biotin <=> Biotinyl-5'-AMP. ATP + Biotin <=> Diphosphate + Biotinyl-5'-AMP (R01074, EC 6.3.4.15). Catalysed by BirA family transcriptional regulator, biotin operon repressor / biotin---[acetyl-CoA-carboxylase] ligase: birA (J9880_06220).
* Biotinyl-5'-AMP <=> Holo-[carboxylase]. Biotinyl-5'-AMP + Apo-[carboxylase] <=> AMP + Holo-[carboxylase] (R05145, EC 6.3.4.15). Catalysed by BirA family transcriptional regulator, biotin operon repressor / biotin---[acetyl-CoA-carboxylase] ligase: birA.
* (S)-Allantoin <=> (R)(-)-Allantoin (R03925, EC 5.1.99.3). Catalysed by allantoin racemase: J9880_12295.
* Allantoate <=> (S)-Ureidoglycine. Allantoate + H2O <=> (S)-Ureidoglycine + Ammonia + CO2 (R02423, EC 3.5.3.9). Catalysed by allantoate deiminase: hpxK (J9880_12355).
* Urea <=> Urea-1-carboxylate. ATP + Urea + HCO3- <=> ADP + Orthophosphate + Urea-1-carboxylate (R00774, EC 6.3.4.6). Catalysed by urea/guanidine carboxylase: uca (J9880_08160).
* Urea-1-carboxylate <=> CO2. Urea-1-carboxylate + H2O <=> 2 CO2 + 2 Ammonia (R00005, EC 3.5.1.54). Catalysed by allophanate hydrolase: atzF (J9880_08165).
* HCO3- <=> CO2. HCO3- + H+ <=> CO2 + H2O (R10092, EC 4.2.1.1). Catalysed by carbonic anhydrase: can (J9880_03890), J9880_08515; carbonic anhydrase: J9880_05585.
* (S)-Ureidoglycine <=> Glycine. (S)-Ureidoglycine + Glyoxylate <=> Glycine + Oxalureate (R10908, EC 2.6.1.112). Catalysed by (S)-ureidoglycine---glyoxylate transaminase: J9880_12350.
* Starch <=> Dextrin. Starch <=> Dextrin + Maltose (R02112, EC 3.2.1.1). Catalysed by alpha-amylase: J9880_02315, amyA (J9880_22240).
* Maltodextrin <=> Maltose. Maltodextrin + H2O <=> Maltose (R11262, EC 3.2.1.1). Catalysed by alpha-amylase: J9880_02315, amyA.
* Maltose <=> D-Glucose. Maltose + H2O <=> 2 D-Glucose (R00028, EC 3.2.1.20). Catalysed by alpha-glucosidase: J9880_13100.
* Maltose <=> D-Glucose. Amylose + n D-Glucose <=> n Maltose (R05196, EC 2.4.1.25). Catalysed by 4-alpha-glucanotransferase: malQ.
* Tetrahydrobiopterin <=> 7,8-Dihydrobiopterin. Tetrahydrobiopterin + NADP+ <=> 7,8-Dihydrobiopterin + NADPH + H+ (R11765, EC 1.5.1.3). Catalysed by dihydrofolate reductase: folA.
* O-Acetyl-L-serine <=> S-Sulfo-L-cysteine. O-Acetyl-L-serine + Thiosulfate <=> S-Sulfo-L-cysteine + Acetate (R03132, EC 2.5.1.144). Catalysed by S-sulfo-L-cysteine synthase (O-acetyl-L-serine-dependent): cysM (J9880_13315).
* Naringenin 7-O-beta-D-glucoside <=> Naringin. Naringin + H2O <=> Naringenin 7-O-beta-D-glucoside + beta-L-Rhamnose (R13064, EC 3.2.1.40). Catalysed by alpha-L-rhamnosidase: J9880_19080, J9880_22610.
* Naringenin <=> Naringenin 7-O-beta-D-glucoside. Naringenin 7-O-beta-D-glucoside + H2O <=> Naringenin + beta-D-Glucose (R13081, EC 3.2.1.21). Catalysed by beta-glucosidase: bglX.
* N-Acetylneuraminate <=> N-Acetyl-D-mannosamine. N-Acetylneuraminate <=> N-Acetyl-D-mannosamine + Pyruvate (R01811, EC 4.1.3.3). Catalysed by N-acetylneuraminate lyase: nanA (J9880_05250).
* L-2,4-Diaminobutanoate <=> 1,3-Diaminopropane. L-2,4-Diaminobutanoate <=> 1,3-Diaminopropane + CO2 (R07650, EC 4.1.1.86). Catalysed by L-2,4-diaminobutyrate decarboxylase: J9880_24050.
* (S)-4-Hydroxymandelonitrile <=> Dhurrin. Dhurrin + H2O <=> (S)-4-Hydroxymandelonitrile + beta-D-Glucose (R10035, EC 3.2.1.21). Catalysed by beta-glucosidase: bglX.
* Galactosylceramide <=> Sulfatide. Sulfatide + H2O <=> Galactosylceramide + Sulfate (R04856, EC 3.1.6.1). Catalysed by arylsulfatase: J9880_23310.
* Reduced FMN <=> FMN. Reduced FMN + NADP+ <=> FMN + NADPH + H+ (R05706, EC 1.5.1.38). Catalysed by FMN reductase: ssuE.
* Reduced FMN <=> Prenylated FMNH2. Dimethylallyl phosphate + Reduced FMN <=> Prenylated FMNH2 + Orthophosphate (R11225, EC 2.5.1.129). Catalysed by flavin prenyltransferase: J9880_12575, J9880_14000, J9880_23890.
* L-Ribulose 5-phosphate <=> L-Ribulose. ATP + L-Ribulose <=> ADP + L-Ribulose 5-phosphate (R02439, EC 2.7.1.16). Catalysed by L-ribulokinase: J9880_18015.
* S-(Hydroxymethyl)glutathione <=> S-Formylglutathione. S-(Hydroxymethyl)glutathione + NAD+ <=> S-Formylglutathione + NADH + H+ (R06983, EC 1.1.1.284). Catalysed by S-(hydroxymethyl)glutathione dehydrogenase / alcohol dehydrogenase: J9880_14985.
* S-Formylglutathione <=> Formate. S-Formylglutathione + H2O <=> Formate + Glutathione (R00527, EC 3.1.2.12). Catalysed by S-formylglutathione hydrolase: fghA (J9880_14980).
* Molybdoenzyme molybdenum cofactor <=> Guanylyl molybdenum cofactor. Molybdoenzyme molybdenum cofactor + GTP <=> Guanylyl molybdenum cofactor + Diphosphate (R11581, EC 2.7.7.77). Catalysed by molybdenum cofactor guanylyltransferase: mobA (J9880_07525).
* Molybdoenzyme molybdenum cofactor <=> Cytidylyl molybdenum cofactor. Molybdoenzyme molybdenum cofactor + CTP <=> Cytidylyl molybdenum cofactor + Diphosphate (R11582, EC 2.7.7.76). Catalysed by molybdenum cofactor cytidylyltransferase: J9880_17815.
* Ureidoacrylate <=> Aminoacrylate. Ureidoacrylate + H2O <=> Aminoacrylate + Carbamate (R09980, EC 3.5.1.110). Catalysed by ureidoacrylate peracid hydrolase: rutB.
* 5-Oxoproline <=> L-Glutamate. ATP + 5-Oxoproline + 2 H2O <=> ADP + Orthophosphate + L-Glutamate (R00251, EC 3.5.2.9). Catalysed by 5-oxoprolinase (ATP-hydrolysing) subunit A: pxpA (J9880_01465); 5-oxoprolinase (ATP-hydrolysing) subunit B: pxpB (J9880_01475); 5-oxoprolinase (ATP-hydrolysing) subunit C: J9880_01470.
* Propanoate <=> Propanoyl-CoA. ATP + Propanoate + CoA <=> AMP + Diphosphate + Propanoyl-CoA (R00925, EC 6.2.1.1). Catalysed by acetyl-CoA synthetase: acs.
* Propanoate <=> Propanoyl phosphate. ATP + Propanoate <=> ADP + Propanoyl phosphate (R01353, EC 2.7.2.1). Catalysed by acetate kinase: ackA, tdcD.
* D-Tagatose 6-phosphate <=> D-Tagatose 1,6-bisphosphate. D-Tagatose 6-phosphate + ATP <=> D-Tagatose 1,6-bisphosphate + ADP (R03236, EC 2.7.1.11). Catalysed by 6-phosphofructokinase 1: pfkA.
* D-Tagatose 1,6-bisphosphate <=> D-Glyceraldehyde 3-phosphate. D-Tagatose 1,6-bisphosphate <=> Glycerone phosphate + D-Glyceraldehyde 3-phosphate (R01069, EC 4.1.2.40). Catalysed by tagatose 1,6-diphosphate aldolase GatY/KbaY: J9880_03045; D-tagatose-1,6-bisphosphate aldolase subunit GatZ/KbaZ: gatZ (J9880_03020).
* D-Tagatose 6-phosphate <=> D-Tagatose 1,6-bisphosphate. CTP + D-Tagatose 6-phosphate <=> CDP + D-Tagatose 1,6-bisphosphate (R03237, EC 2.7.1.11). Catalysed by 6-phosphofructokinase 1: pfkA.
* D-Tagatose 6-phosphate <=> D-Tagatose 1,6-bisphosphate. UTP + D-Tagatose 6-phosphate <=> UDP + D-Tagatose 1,6-bisphosphate (R03238, EC 2.7.1.11). Catalysed by 6-phosphofructokinase 1: pfkA.
* D-Tagatose 6-phosphate <=> D-Tagatose 1,6-bisphosphate. ITP + D-Tagatose 6-phosphate <=> IDP + D-Tagatose 1,6-bisphosphate (R03239, EC 2.7.1.11). Catalysed by 6-phosphofructokinase 1: pfkA.
* myo-Inositol 4-phosphate <=> myo-Inositol. myo-Inositol 4-phosphate + H2O <=> myo-Inositol + Orthophosphate (R01186, EC 3.1.3.25). Catalysed by myo-inositol-1(or 4)-monophosphatase: J9880_05675, suhB.
* Glycerone <=> Glycerol. Glycerol + NAD+ <=> Glycerone + NADH + H+ (R01034, EC 1.1.1.6). Catalysed by glycerol dehydrogenase: J9880_19670.
* Agmatine <=> N-Carbamoylputrescine. Agmatine + H2O <=> N-Carbamoylputrescine + Ammonia (R01416, EC 3.5.3.12). Catalysed by agmatine deiminase: aguA (J9880_12270).
* N-Carbamoylputrescine <=> Putrescine. N-Carbamoylputrescine + H2O <=> Putrescine + CO2 + Ammonia (R01152, EC 3.5.1.53). Catalysed by N-carbamoylputrescine amidase: aguB (J9880_12265).
* Putrescine <=> N-Acetylputrescine. Acetyl-CoA + Putrescine <=> CoA + N-Acetylputrescine (R01154, EC 2.3.1.57). Catalysed by diamine N-acetyltransferase: speG (J9880_02120).
* 3,4-Dihydroxymandelaldehyde <=> 3,4-Dihydroxyphenylethyleneglycol. 3,4-Dihydroxyphenylethyleneglycol + NAD+ <=> 3,4-Dihydroxymandelaldehyde + NADH + H+ (R04880, EC 1.1.1.1). Catalysed by S-(hydroxymethyl)glutathione dehydrogenase / alcohol dehydrogenase: J9880_14985; acetaldehyde dehydrogenase / alcohol dehydrogenase: adhE; alcohol dehydrogenase, propanol-preferring: adhP; alcohol dehydrogenase: fucO (J9880_04740).
* Creatinine <=> Creatine. Creatinine + H2O <=> Creatine (R01884, EC 3.5.2.10). Catalysed by creatinine amidohydrolase: J9880_24145.
* Creatinine <=> N-Methylhydantoin. Creatinine + H2O <=> N-Methylhydantoin + Ammonia (R02922, EC 3.5.4.21). Catalysed by cytosine/creatinine deaminase: J9880_09155, J9880_24155.
* L-Glutamate 5-semialdehyde <=> L-Glutamate. L-Glutamate 5-semialdehyde + NAD+ + H2O <=> L-Glutamate + NADH + H+ (R00245, EC 1.2.1.88). Catalysed by RHH-type transcriptional regulator, proline utilization regulon repressor / proline dehydrogenase / delta 1-pyrroline-5-carboxylate dehydrogenase: putA.
* 3'-Phosphoadenylyl sulfate <=> Adenylyl sulfate. 3'-Phosphoadenylyl sulfate + H2O <=> Adenylyl sulfate + Orthophosphate (R00508, EC 3.1.3.7). Catalysed by 3'(2'), 5'-bisphosphate nucleotidase: cysQ (J9880_10015).
* Parapyruvate <=> Pyruvate. Parapyruvate <=> 2 Pyruvate (R00008, EC 4.1.3.17). Catalysed by 4-hydroxy-4-methyl-2-oxoglutarate aldolase: J9880_20310.
* Galactitol <=> Galactitol 1-phosphate. Galactitol + Protein N(pi)-phospho-L-histidine <=> Galactitol 1-phosphate + Protein histidine (R05570, EC 2.7.1.200). Catalysed by galactitol PTS system EIIA component: gatA (J9880_03025); galactitol PTS system EIIB component: gatB (J9880_03030); galactitol PTS system EIIC component: J9880_03035.
* Galactitol 1-phosphate <=> D-Tagatose 6-phosphate. Galactitol 1-phosphate + NAD+ <=> D-Tagatose 6-phosphate + NADH + H+ (R05571, EC 1.1.1.251). Catalysed by galactitol-1-phosphate 5-dehydrogenase: gatD (J9880_03040).
* D-Galactose <=> D-Tagatose (R13545, EC 5.3.1.4). Catalysed by L-arabinose isomerase: araA.
* UDP-L-arabinose <=> UDP-L-arabinofuranose (R09009, EC 5.4.99.9). Catalysed by UDP-galactopyranose mutase: glf.
* Lactose <=> alpha-D-Glucose + D-Galactose. Lactose + H2O <=> alpha-D-Glucose + D-Galactose (R01678, EC 3.2.1.23). Catalysed by beta-galactosidase: J9880_03225.
* Raffinose <=> Sucrose. Raffinose + H2O <=> D-Galactose + Sucrose (R01103, EC 3.2.1.22). Catalysed by alpha-galactosidase: J9880_07865.
* Raffinose <=> Melibiose. Raffinose + H2O <=> Melibiose + D-Fructose (R02410, EC 3.2.1.26). Catalysed by beta-fructofuranosidase: J9880_23775.
* Melibiose <=> D-Glucose. Melibiose + H2O <=> D-Galactose + D-Glucose (R01101, EC 3.2.1.22). Catalysed by alpha-galactosidase: J9880_07865.
* Stachyose <=> D-Gal alpha 1->6D-Gal alpha 1->6D-Glucose. Stachyose + H2O <=> D-Gal alpha 1->6D-Gal alpha 1->6D-Glucose + D-Fructose (R03635, EC 3.2.1.26). Catalysed by beta-fructofuranosidase: J9880_23775.
* D-Gal alpha 1->6D-Gal alpha 1->6D-Glucose <=> D-Galactose. D-Gal alpha 1->6D-Gal alpha 1->6D-Glucose + H2O <=> D-Galactose + Melibiose (R05549, EC 3.2.1.22). Catalysed by alpha-galactosidase: J9880_07865.
* Raffinose <=> Stachyose. Stachyose + H2O <=> Raffinose + D-Galactose (R03634, EC 3.2.1.22). Catalysed by alpha-galactosidase: J9880_07865.
* sn-Glycerol 3-phosphate <=> Glycerone phosphate. sn-Glycerol 3-phosphate + NAD+ <=> Glycerone phosphate + NADH + H+ (R00842, EC 1.1.1.94). Catalysed by glycerol-3-phosphate dehydrogenase (NAD(P)+): gpsA (J9880_07220).
* sn-Glycerol 3-phosphate <=> Glycerone phosphate. sn-Glycerol 3-phosphate + NADP+ <=> Glycerone phosphate + NADPH + H+ (R00844, EC 1.1.1.94). Catalysed by glycerol-3-phosphate dehydrogenase (NAD(P)+): gpsA.
* sn-Glycerol 3-phosphate <=> Glycerol. ATP + Glycerol <=> ADP + sn-Glycerol 3-phosphate (R00847, EC 2.7.1.30). Catalysed by glycerol kinase: glpK (J9880_07150).
* sn-Glycerol 3-phosphate <=> Glycerone phosphate. sn-Glycerol 3-phosphate + FAD <=> Glycerone phosphate + FADH2 (R00848, EC 1.1.5.3). Catalysed by glycerol-3-phosphate dehydrogenase: glpD (J9880_08800).
* sn-Glycerol 3-phosphate <=> 1-Acyl-sn-glycerol 3-phosphate. Acyl phosphate + sn-Glycerol 3-phosphate <=> 1-Acyl-sn-glycerol 3-phosphate + Orthophosphate (R12241, EC 2.3.1.275). Catalysed by acyl phosphate:glycerol-3-phosphate acyltransferase: plsY (J9880_10630).
* 1-Organyl-2-lyso-sn-glycero-3-phosphocholine <=> 1-Radyl-2-acyl-sn-glycero-3-phosphocholine. 1-Radyl-2-acyl-sn-glycero-3-phosphocholine + H2O <=> 1-Organyl-2-lyso-sn-glycero-3-phosphocholine + Carboxylate (R07387, EC 3.1.1.4). Catalysed by phospholipase A1/A2: pldA.
* 1,2-Diacyl-sn-glycerol <=> Phosphatidate. ATP + 1,2-Diacyl-sn-glycerol <=> ADP + Phosphatidate (R02240, EC 2.7.1.107). Catalysed by diacylglycerol kinase (ATP): J9880_05935.
* N-Acetyl-D-glucosamine 6-phosphate <=> D-Glucosamine 6-phosphate. N-Acetyl-D-glucosamine 6-phosphate + H2O <=> D-Glucosamine 6-phosphate + Acetate (R02059, EC 3.5.1.25). Catalysed by N-acetylglucosamine-6-phosphate deacetylase: nagA (J9880_01615).
* N-Acetyl-D-glucosamine 6-phosphate <=> N-Acetyl-D-mannosamine 6-phosphate (R02087, EC 5.1.3.9). Catalysed by N-acylglucosamine-6-phosphate 2-epimerase: J9880_05240.
* N-Acetyl-D-glucosamine 6-phosphate <=> N-Acetylmuramic acid 6-phosphate. (R)-Lactate + N-Acetyl-D-glucosamine 6-phosphate <=> N-Acetylmuramic acid 6-phosphate + H2O (R08555, EC 4.2.1.126). Catalysed by N-acetylmuramic acid 6-phosphate etherase: murQ (J9880_02865).
* 3-(Methylthio)propanoate <=> 1,2-Dihydroxy-5-(methylthio)pent-1-en-3-one. 1,2-Dihydroxy-5-(methylthio)pent-1-en-3-one + Oxygen <=> 3-(Methylthio)propanoate + Formate + CO (R07363, EC 1.13.11.53). Catalysed by 1,2-dihydroxy-3-keto-5-methylthiopentene dioxygenase: J9880_12400.
* Lactosylceramide <=> Globotriaosylceramide. H2O + Globotriaosylceramide <=> D-Galactose + Lactosylceramide (R05961, EC 3.2.1.22). Catalysed by alpha-galactosidase: J9880_07865.
* Globotriaosylceramide <=> Globoside. H2O + Globoside <=> N-Acetyl-D-galactosamine + Globotriaosylceramide (R05963, EC 3.2.1.52). Catalysed by hexosaminidase: J9880_10380.
* GM3 <=> GM2. GM2 + H2O <=> GM3 + N-Acetyl-D-galactosamine (R06004, EC 3.2.1.52). Catalysed by hexosaminidase: J9880_10380.
* Pectate <=> 4-(4-Deoxy-alpha-D-gluc-4-enuronosyl)-D-galacturonate. Pectate <=> 4-(4-Deoxy-alpha-D-gluc-4-enuronosyl)-D-galacturonate + Pectate (R02361, EC 4.2.2.2, 4.2.2.9). Catalysed by pectate lyase: J9880_24485; pectate disaccharide-lyase: J9880_22120.
* 4-(4-Deoxy-alpha-D-gluc-4-enuronosyl)-D-galacturonate <=> 5-Dehydro-4-deoxy-D-glucuronate. 4-(4-Deoxy-alpha-D-gluc-4-enuronosyl)-D-galacturonate <=> 2 5-Dehydro-4-deoxy-D-glucuronate (R04382, EC 4.2.2.6). Catalysed by oligogalacturonide lyase: J9880_22250.
* 5-Dehydro-4-deoxy-D-glucuronate <=> (4S)-4,6-Dihydroxy-2,5-dioxohexanoate (R04383, EC 5.3.1.17). Catalysed by 4-deoxy-L-threo-5-hexosulose-uronate ketol-isomerase: kduI (J9880_21075).
* Digalacturonate <=> 4-Deoxy-L-threo-hex-4-enopyranuronate. Digalacturonate <=> 4-Deoxy-L-threo-hex-4-enopyranuronate + D-Galacturonate (R13198, EC 4.2.2.6). Catalysed by oligogalacturonide lyase: J9880_22250.
* 4-Deoxy-L-threo-hex-4-enopyranuronate <=> 5-Dehydro-4-deoxy-D-glucuronate (R13196, EC 4.2.99.25). Catalysed by unsaturated pyranuronate lyase: J9880_22255.
* Ethanolamine <=> Acetaldehyde. Ethanolamine <=> Acetaldehyde + Ammonia (R00749, EC 4.3.1.7). Catalysed by ethanolamine ammonia-lyase large subunit: J9880_13395; ethanolamine ammonia-lyase small subunit: eutC (J9880_13400).
* CDP-diacylglycerol <=> Phosphatidylglycerophosphate. CDP-diacylglycerol + sn-Glycerol 3-phosphate <=> CMP + Phosphatidylglycerophosphate (R01801, EC 2.7.8.5). Catalysed by CDP-diacylglycerol---glycerol-3-phosphate 3-phosphatidyltransferase: pgsA (J9880_00855).
* Phosphatidylglycerophosphate <=> Phosphatidylglycerol. Phosphatidylglycerophosphate + H2O <=> Phosphatidylglycerol + Orthophosphate (R02029, EC 3.1.3.27). Catalysed by phosphatidylglycerophosphatase A: pgpA (J9880_02610); phosphatidylglycerophosphatase B: pgpB (J9880_19980).
* Cardiolipin <=> Phosphatidylglycerol. 2 Phosphatidylglycerol <=> Cardiolipin + Glycerol (R07390, EC 2.7.8.-). Catalysed by cardiolipin synthase A/B: cls (J9880_20140), clsB (J9880_21490).
* D-Glucose 6-phosphate <=> D-Glucose. ATP + D-Glucose <=> ADP + D-Glucose 6-phosphate (R00299, EC 2.7.1.2). Catalysed by glucokinase: glk.
* D-Glucose 6-phosphate <=> D-Fructose 6-phosphate (R00771, EC 5.3.1.9). Catalysed by glucose-6-phosphate isomerase: pgi.
* D-Ornithine <=> 5-Amino-2-oxopentanoic acid. D-Ornithine + 2-Oxo acid <=> 5-Amino-2-oxopentanoic acid + D-Amino acid (R02459, EC 2.6.1.21). Catalysed by D-alanine transaminase: J9880_17600.
* Lactosylceramide <=> Glucosylceramide. Lactosylceramide + H2O <=> Glucosylceramide + D-Galactose (R03355, EC 3.2.1.23). Catalysed by beta-galactosidase: J9880_03225.
* Lactosylceramide sulfate <=> Gangliotriaosylceramide-II3 sulfate. Gangliotriaosylceramide-II3 sulfate + H2O <=> Lactosylceramide sulfate + N-Acetyl-D-galactosamine (R12963, EC 3.2.1.52). Catalysed by hexosaminidase: J9880_10380.
* Glutathione <=> Cys-Gly. Glutathione + H2O <=> Cys-Gly + L-Glutamate (R00494, EC 3.4.19.13). Catalysed by gamma-glutamyltranspeptidase / glutathione hydrolase: ggt (J9880_02680), J9880_17700.
* Cys-Gly <=> Glycine + L-Cysteine. Cys-Gly + H2O <=> L-Cysteine + Glycine (R00899, EC 3.4.11.1, 3.4.11.2, 3.4.11.23, 3.4.13.-). Catalysed by leucyl aminopeptidase: pepA (J9880_04920); aminopeptidase N: pepN (J9880_15390); dipeptidase D: pepD (J9880_12465); PepB aminopeptidase: pepB (J9880_13015).
* Glutathione <=> (5-L-Glutamyl)-L-amino acid. Glutathione + L-Amino acid <=> Cys-Gly + (5-L-Glutamyl)-L-amino acid (R01262, EC 2.3.2.2). Catalysed by gamma-glutamyltranspeptidase / glutathione hydrolase: ggt, J9880_17700.
* Glutathione <=> R-S-Glutathione. RX + Glutathione <=> Halide + R-S-Glutathione (R03522, EC 2.5.1.18). Catalysed by glutathione S-transferase: J9880_05660, J9880_05700, J9880_05805, yfcF (J9880_08090), J9880_15840, gstA (J9880_20700).
* R-S-Glutathione <=> R-S-Cysteinylglycine. R-S-Glutathione + H2O <=> R-S-Cysteinylglycine + L-Glutamate (R03916, EC 2.3.2.2). Catalysed by gamma-glutamyltranspeptidase / glutathione hydrolase: ggt, J9880_17700.
* R-S-Cysteinylglycine <=> S-Substituted L-cysteine. R-S-Cysteinylglycine + H2O <=> S-Substituted L-cysteine + Glycine (R04951, EC 3.4.11.1, 3.4.11.2, 3.4.11.23, 3.4.13.-). Catalysed by leucyl aminopeptidase: pepA; aminopeptidase N: pepN; dipeptidase D: pepD; PepB aminopeptidase: pepB.
* Glutathione disulfide <=> Glutathione. 2 Glutathione + NADP+ <=> Glutathione disulfide + NADPH + H+ (R00115, EC 1.8.1.7). Catalysed by glutathione reductase (NADPH): gorA (J9880_08615).
* Glutathione <=> 5-Oxoproline + Cys-Gly. Glutathione <=> Cys-Gly + 5-Oxoproline (R11861, EC 4.3.2.7). Catalysed by glutathione-specific gamma-glutamylcyclotransferase: J9880_17525.
* Glutathione disulfide <=> Glutathione. Hydrogen peroxide + 2 Glutathione <=> Glutathione disulfide + 2 H2O (R00274, EC 1.11.1.9). Catalysed by glutathione peroxidase: J9880_20995.
* Glutathione disulfide <=> Glutathione. 2 Glutathione + ROOH <=> Glutathione disulfide + H2O + ROH (R12578, EC 1.11.1.27). Catalysed by glutathione-dependent peroxiredoxin: J9880_07025.
* L-Fucono-1,5-lactone <=> L-Fuconate. L-Fucono-1,5-lactone + H2O <=> L-Fuconate (R10689, EC 3.1.1.120). Catalysed by L-fucono-1,5-lactonase: J9880_22715.
* Peptide <=> L-Proline. Peptide + H2O <=> L-Proline + Peptide (R00135, EC 3.4.11.5). Catalysed by proline iminopeptidase: pip (J9880_00240).
* Pyridoxal <=> Pyridoxal phosphate. Pyridoxal phosphate + H2O <=> Pyridoxal + Orthophosphate (R00173, EC 3.1.3.74). Catalysed by pyridoxal phosphatase: J9880_01215; sugar-phosphatase / pyridoxal phosphatase: yigL.
* 4-Carboxy-4-hydroxy-2-oxoadipate <=> Oxaloacetate. 4-Carboxy-4-hydroxy-2-oxoadipate <=> Oxaloacetate + Pyruvate (R00350, EC 4.1.3.17). Catalysed by 4-hydroxy-4-methyl-2-oxoglutarate aldolase: J9880_20310.
* 4-Hydroxy-2-oxoglutarate <=> Glyoxylate. 4-Hydroxy-2-oxoglutarate <=> Pyruvate + Glyoxylate (R00470, EC 4.1.3.42). Catalysed by 2-dehydro-3-deoxyphosphogluconate aldolase / (4S)-4-hydroxy-2-oxoglutarate aldolase: J9880_19405.
* L-Asparagine <=> L-Aspartate. L-Asparagine + H2O <=> L-Aspartate + Ammonia (R00485, EC 3.5.1.1). Catalysed by L-asparaginase: ansA (J9880_19215); L-asparaginase / beta-aspartyl-peptidase: J9880_14955.
* L-Asparagine <=> L-Aspartate. ATP + L-Aspartate + L-Glutamine + H2O <=> AMP + Diphosphate + L-Asparagine + L-Glutamate (R00578, EC 6.3.5.4). Catalysed by asparagine synthase (glutamine-hydrolysing): asnB (J9880_01630).
* ITP <=> IDP. ITP + H2O <=> IDP + Orthophosphate (R00719, EC 3.6.1.73). Catalysed by inosine/xanthosine triphosphatase: yjjX (J9880_04525).
* ITP <=> IMP. ITP + H2O <=> IMP + Diphosphate (R00720, EC 3.6.1.66). Catalysed by XTP/dITP diphosphohydrolase: J9880_03400; nucleoside triphosphate diphosphatase: mazG.
* ITP <=> IDP. ATP + IDP <=> ADP + ITP (R00722, EC 2.7.4.6). Catalysed by nucleoside-diphosphate kinase: ndk.
* Ethanol <=> Acetaldehyde. Ethanol + NADP+ <=> Acetaldehyde + NADPH + H+ (R00746, EC 1.1.1.2). Catalysed by alcohol/geraniol dehydrogenase (NADP+): J9880_10760; alcohol dehydrogenase (NADP+): J9880_18905, J9880_19740.
* Ethanol <=> Acetaldehyde. Ethanol + NAD+ <=> Acetaldehyde + NADH + H+ (R00754, EC 1.1.1.1). Catalysed by S-(hydroxymethyl)glutathione dehydrogenase / alcohol dehydrogenase: J9880_14985; acetaldehyde dehydrogenase / alcohol dehydrogenase: adhE; alcohol dehydrogenase, propanol-preferring: adhP; alcohol dehydrogenase: fucO.
* D-Ribose <=> D-Ribose 5-phosphate. ATP + D-Ribose <=> ADP + D-Ribose 5-phosphate (R01051, EC 2.7.1.15). Catalysed by ribokinase: rbsK (J9880_07565).
* ADP-ribose <=> D-Ribose 5-phosphate. ADP-ribose + H2O <=> AMP + D-Ribose 5-phosphate (R01054, EC 3.6.1.13, 3.6.1.-). Catalysed by ADP-ribose diphosphatase: nudF (J9880_10705); ADP compounds hydrolase: nudE (J9880_09060).
* Butanal <=> Butanoyl-CoA. Butanal + CoA + NAD+ <=> Butanoyl-CoA + NADH + H+ (R01172, EC 1.2.1.10). Catalysed by acetaldehyde dehydrogenase / alcohol dehydrogenase: adhE.
* 2-Oxosuccinamate <=> Oxaloacetate. 2-Oxosuccinamate + H2O <=> Oxaloacetate + Ammonia (R00348, EC 3.5.1.3). Catalysed by omega-amidase: J9880_12380.
* 5-Methylcytosine <=> Thymine. 5-Methylcytosine + H2O <=> Thymine + Ammonia (R01411, EC 3.5.4.1). Catalysed by cytosine/creatinine deaminase: J9880_09155, J9880_24155.
* 2-Dehydro-3-deoxy-D-xylonate <=> Pyruvate. 2-Dehydro-3-deoxy-D-xylonate <=> Pyruvate + Glycolaldehyde (R01782, EC 4.1.2.28). Catalysed by 2-dehydro-3-deoxy-D-pentonate aldolase: J9880_17695.
* D-Xylose <=> D-Xylulose (R01432, EC 5.3.1.5). Catalysed by xylose isomerase: xylA.
* Cob(I)alamin <=> Cobamide coenzyme. ATP + Cob(I)alamin <=> Triphosphate + Cobamide coenzyme (R01492, EC 2.5.1.17). Catalysed by cob(I)alamin adenosyltransferase: cobO.
* Deoxycytidine <=> dCMP. dCMP + H2O <=> Deoxycytidine + Orthophosphate (R01664, EC 3.1.3.5, 3.1.3.89). Catalysed by 5'-nucleotidase: J9880_01625; 5'/3'-nucleotidase: surE; 5'-deoxynucleotidase: yfbR.
* Pyridoxal <=> Pyridoxine. Pyridoxine + NADP+ <=> Pyridoxal + NADPH + H+ (R01708, EC 1.1.1.65). Catalysed by pyridoxine 4-dehydrogenase: J9880_18825.
* Pyridoxal <=> Pyridoxamine. Pyridoxamine + H2O + Oxygen <=> Pyridoxal + Ammonia + Hydrogen peroxide (R01710, EC 1.4.3.5). Catalysed by pyridoxamine 5'-phosphate oxidase: pdxH.
* Pyridoxal <=> Pyridoxine. Pyridoxine + Oxygen <=> Pyridoxal + Hydrogen peroxide (R01711, EC 1.4.3.5). Catalysed by pyridoxamine 5'-phosphate oxidase: pdxH.
* (R)-S-Lactoylglutathione <=> (R)-Lactate. (R)-S-Lactoylglutathione + H2O <=> Glutathione + (R)-Lactate (R01736, EC 3.1.2.6). Catalysed by hydroxyacylglutathione hydrolase: gloB (J9880_12250), J9880_15360.
* 2-Keto-D-gluconic acid <=> D-Gluconic acid. D-Gluconic acid + NADP+ <=> 2-Keto-D-gluconic acid + NADPH + H+ (R01739, EC 1.1.1.215). Catalysed by glyoxylate/hydroxypyruvate/2-ketogluconate reductase: ghrB.
* 2-Keto-D-gluconic acid <=> D-Gluconic acid. D-Gluconic acid + FAD <=> 2-Keto-D-gluconic acid + FADH2 (R01741, EC 1.1.99.3). Catalysed by gluconate 2-dehydrogenase alpha chain: J9880_01040, J9880_18940, J9880_22895; gluconate 2-dehydrogenase gamma chain: J9880_01045, J9880_18935, J9880_22890.
* O-Acetyl-L-homoserine <=> L-Homoserine. Acetyl-CoA + L-Homoserine <=> CoA + O-Acetyl-L-homoserine (R01776, EC 2.3.1.31). Catalysed by homoserine O-succinyltransferase/O-acetyltransferase: metA.
* Quinate <=> 3-Dehydroquinate. Quinate + PQQ <=> PQQH2 + 3-Dehydroquinate (R01873, EC 1.1.5.8). Catalysed by quinate dehydrogenase (quinone): J9880_23110.
* O-Acetyl-L-homoserine <=> L-Homocysteine. O-Acetyl-L-homoserine + Thiosulfate + Thioredoxin + H+ <=> L-Homocysteine + Sulfite + Thioredoxin disulfide + Acetate (R02026). Catalysed by cystathionine gamma-synthase: metB.

The pathway described above: Metabolic pathways - Rahnella victoriana
KEGG pathway rvc01100
